Pathway: Selenocompound metabolism - Synechococcus sp. CC9311
KEGG pathway syg00450
Organism: Synechococcus sp. CC9311 (Prokaryotes > Bacteria > Cyanobacteriota > Synechococcus)
Derived from the reference map by orthology, which does not show that the pathway is active here.
Class: Metabolism > Metabolism of other amino acids

## Reactions
- L-Selenocysteine => L-Alanine + Hydrogen selenide. L-Selenocysteine + Reduced acceptor <=> Hydrogen selenide + L-Alanine + Acceptor (R03599, EC 4.4.1.16). Catalysed by cysteine desulfurase / selenocysteine lyase: sync_2480.
- Hydrogen selenide => Selenophosphoric acid. ATP + Hydrogen selenide + H2O <=> AMP + Selenophosphoric acid + Orthophosphate (R03595, EC 2.7.9.3). Catalysed by selenide, water dikinase: sync_0230.
- Selenate => Adenylyl selenate. ATP + Selenate <=> Diphosphate + Adenylyl selenate (R04929, EC 2.7.7.4). Catalysed by sulfate adenylyltransferase: sat (sync_0354).
- Se-Methyl-L-selenocysteine => Methaneselenol. Se-Methyl-L-selenocysteine + H2O <=> Pyruvate + Ammonia + Methaneselenol (R09366, EC 4.4.1.1). Catalysed by cystathionine gamma-lyase: metB (sync_0623).
- L-Selenocysteine => L-Selenocystathionine. O-Phosphorylhomoserine + L-Selenocysteine <=> L-Selenocystathionine + Orthophosphate (R04944, EC 2.5.1.48). Catalysed by cystathionine gamma-synthase: sync_0622.
- Selenohomocysteine => L-Selenomethionine. Selenohomocysteine + 5-Methyltetrahydropteroyltri-L-glutamate <=> L-Selenomethionine + Tetrahydropteroyltri-L-glutamate (R09365, EC 2.1.1.13). Catalysed by 5-methyltetrahydrofolate--homocysteine methyltransferase: metH (sync_1353).
- L-Selenomethionine => Methaneselenol. L-Selenomethionine + H2O <=> Methaneselenol + Ammonia + 2-Oxobutanoate (R04770, EC 4.4.1.1). Catalysed by cystathionine gamma-lyase: metB.
- L-Selenomethionine => Selenomethionyl-tRNA(Met). ATP + L-Selenomethionine + tRNA(Met) <=> AMP + Diphosphate + Selenomethionyl-tRNA(Met) (R04773, EC 6.1.1.10). Catalysed by methionyl-tRNA synthetase: metG (sync_1333).
- L-Selenocysteine => L-Selenocystathionine. O-Succinyl-L-homoserine + L-Selenocysteine <=> L-Selenocystathionine + Succinate (R04946, EC 2.5.1.48). Catalysed by cystathionine gamma-synthase: sync_0622.
- Selenite => Hydrogen selenide. Hydrogen selenide + 3 NADP+ + 3 H2O <=> Selenite + 3 NADPH + 5 H+ (R03596, EC 1.8.1.9). Catalysed by thioredoxin reductase (NADPH): trxB (sync_0910), sync_1951.
- Methylselenic acid => Methaneselenol. 2 NADPH + 2 H+ + Methylselenic acid <=> 2 NADP+ + 2 H2O + Methaneselenol (R09372, EC 1.8.1.9). Catalysed by thioredoxin reductase (NADPH): trxB, sync_1951.
